Glutathione metabolism in Enterobacter nov ERR2221289
Subsystem of AGORA2 Enterobacter nov ERR2221289, a genome-scale metabolic model of Enterobacter nov ERR2221289, version 2.01. It holds 8 reactions and 15 genes.

reaction | equation | compartment | EC | gene rule | PMID
(5-Glutamyl)-peptide:amino-acid 5-glutamyltransferase | L-3-Cyanoalanine + L-glutamate + H+ <-> gamma-Glutamyl-beta-cyanoalanine + H2O | cytosol | 2.3.2.2 | ERR2221289.contigs.RAST.CDS.2556 or ERR2221289.contigs.RAST.CDS.1177 | -
(5-Glutamyl)-peptide:amino-acid 5-glutamyltransferase | L-3-Cyanoalanine + L-glutamate + 2 H+ -> gamma-Glutamyl-3-aminopropiononitrile + CO2 + H2O | cytosol | 2.3.2.2 | ERR2221289.contigs.RAST.CDS.2556 or ERR2221289.contigs.RAST.CDS.1177 | -
Alanyl Aminopeptidase (Cys-Gly) | L-cysteinylglycine + H2O -> L-cysteine + Glycine | cytosol | 3.4.11.1, 3.4.11.2, 3.4.11.23, 3.4.13.-, 3.4.13.18 | (ERR2221289.contigs.RAST.CDS.3788 or ERR2221289.contigs.RAST.CDS.5955) or (ERR2221289.contigs.RAST.CDS.6009 or ERR2221289.contigs.RAST.CDS.5078) or ERR2221289.contigs.RAST.CDS.412 or ERR2221289.contigs.RAST.CDS.5448 or ERR2221289.contigs.RAST.CDS.372 or ERR2221289.contigs.RAST.CDS.4444 or ERR2221289.contigs.RAST.CDS.372 | -
Gamma-Glutamylcysteine Synthetase | ATP + L-cysteine + L-glutamate -> ADP + gamma-L-Glutamyl-L-cysteine + H+ + phosphate | cytosol | 6.3.2.2 | ERR2221289.contigs.RAST.CDS.1508 | -
Glutathione Synthetase | ATP + gamma-L-Glutamyl-L-cysteine + Glycine -> ADP + Reduced glutathione + H+ + phosphate | cytosol | 6.3.2.3 | ERR2221289.contigs.RAST.CDS.3084 | -
Glutathione Peroxidase | 2 Reduced glutathione + Hydrogen peroxide -> Oxidized glutathione + 2 H2O | cytosol | 1.11.1.9 | ERR2221289.contigs.RAST.CDS.4613 or ERR2221289.contigs.RAST.CDS.1875 | -
glutathione disulfide reductase | 2 Reduced glutathione + NADP+ <-> Oxidized glutathione + H+ + NADPH | cytosol | 1.8.1.7 | ERR2221289.contigs.RAST.CDS.2665 | -
Gamma-glutamyltransferase | L-cysteinylglycine + L-glutamate -> Reduced glutathione + H2O | cytosol | 2.3.2.2 | ERR2221289.contigs.RAST.CDS.2556 or ERR2221289.contigs.RAST.CDS.1177 | -